# Fatty acid metabolism - Vibrio aestuarianus 08_114_4T3
KEGG pathway vaes01212
Organism: Vibrio aestuarianus 08_114_4T3 (Prokaryotes > Bacteria > other Gammaproteobacteria > Vibrionales)
The steps and any description are KEGG's general ones. This genome's genes are matched to them by orthology.
Only part of this genome's gene assignments is listed here.
Class: Pathway map

beta-Oxidation (module M00087, partly present)
1. Palmitoyl-CoA => trans-Hexadec-2-enoyl-CoA. Reaction R01279.
2. trans-Hexadec-2-enoyl-CoA <=> (S)-3-Hydroxyhexadecanoyl-CoA. (S)-3-Hydroxyhexadecanoyl-CoA <=> trans-Hexadec-2-enoyl-CoA + H2O (R04738, EC 4.2.1.17). Catalysed by 3-hydroxyacyl-CoA dehydrogenase / enoyl-CoA hydratase / 3-hydroxybutyryl-CoA epimerase: fadJ (MCL31_02080).
3. (S)-3-Hydroxyhexadecanoyl-CoA <=> 3-Oxopalmitoyl-CoA. (S)-3-Hydroxyhexadecanoyl-CoA + NAD+ <=> 3-Oxopalmitoyl-CoA + NADH + H+ (R04737, EC 1.1.1.35). Catalysed by 3-hydroxyacyl-CoA dehydrogenase / enoyl-CoA hydratase / 3-hydroxybutyryl-CoA epimerase: fadJ.
4. 3-Oxopalmitoyl-CoA <=> Tetradecanoyl-CoA + Acetyl-CoA. Tetradecanoyl-CoA + Acetyl-CoA <=> CoA + 3-Oxopalmitoyl-CoA (R03991, EC 2.3.1.16). Catalysed by acetyl-CoA acyltransferase: fadI (MCL31_02085), fadA (MCL31_06975).
5. Tetradecanoyl-CoA => trans-Tetradec-2-enoyl-CoA. Reaction R03990.
6. trans-Tetradec-2-enoyl-CoA <=> (S)-3-Hydroxytetradecanoyl-CoA. (S)-3-Hydroxytetradecanoyl-CoA <=> trans-Tetradec-2-enoyl-CoA + H2O (R04740, EC 4.2.1.17). Catalysed by 3-hydroxyacyl-CoA dehydrogenase / enoyl-CoA hydratase / 3-hydroxybutyryl-CoA epimerase: fadJ.
7. (S)-3-Hydroxytetradecanoyl-CoA <=> 3-Oxotetradecanoyl-CoA. (S)-3-Hydroxytetradecanoyl-CoA + NAD+ <=> 3-Oxotetradecanoyl-CoA + NADH (R04739, EC 1.1.1.35). Catalysed by 3-hydroxyacyl-CoA dehydrogenase / enoyl-CoA hydratase / 3-hydroxybutyryl-CoA epimerase: fadJ.
8. 3-Oxotetradecanoyl-CoA <=> Lauroyl-CoA + Acetyl-CoA. Lauroyl-CoA + Acetyl-CoA <=> CoA + 3-Oxotetradecanoyl-CoA (R03858, EC 2.3.1.16). Catalysed by acetyl-CoA acyltransferase: fadI, fadA.
9. Lauroyl-CoA => 2-trans-Dodecenoyl-CoA. Reaction R03857.
10. 2-trans-Dodecenoyl-CoA <=> (S)-3-Hydroxydodecanoyl-CoA. (S)-3-Hydroxydodecanoyl-CoA <=> 2-trans-Dodecenoyl-CoA + H2O (R04170, EC 4.2.1.17). Catalysed by 3-hydroxyacyl-CoA dehydrogenase / enoyl-CoA hydratase / 3-hydroxybutyryl-CoA epimerase: fadJ.
11. (S)-3-Hydroxydodecanoyl-CoA <=> 3-Oxododecanoyl-CoA. (S)-3-Hydroxydodecanoyl-CoA + NAD+ <=> 3-Oxododecanoyl-CoA + NADH + H+ (R04741, EC 1.1.1.35). Catalysed by 3-hydroxyacyl-CoA dehydrogenase / enoyl-CoA hydratase / 3-hydroxybutyryl-CoA epimerase: fadJ.
12. 3-Oxododecanoyl-CoA <=> Decanoyl-CoA + Acetyl-CoA. Decanoyl-CoA + Acetyl-CoA <=> CoA + 3-Oxododecanoyl-CoA (R04742, EC 2.3.1.16). Catalysed by acetyl-CoA acyltransferase: fadI, fadA.
13. Decanoyl-CoA => trans-Dec-2-enoyl-CoA. Reaction R04754.
14. trans-Dec-2-enoyl-CoA <=> (S)-Hydroxydecanoyl-CoA. (S)-Hydroxydecanoyl-CoA <=> trans-Dec-2-enoyl-CoA + H2O (R04744, EC 4.2.1.17). Catalysed by 3-hydroxyacyl-CoA dehydrogenase / enoyl-CoA hydratase / 3-hydroxybutyryl-CoA epimerase: fadJ.
15. (S)-Hydroxydecanoyl-CoA <=> 3-Oxodecanoyl-CoA. Reaction R04743.
16. 3-Oxodecanoyl-CoA <=> Octanoyl-CoA + Acetyl-CoA. Octanoyl-CoA + Acetyl-CoA <=> CoA + 3-Oxodecanoyl-CoA (R03778, EC 2.3.1.16). Catalysed by acetyl-CoA acyltransferase: fadI, fadA.
17. Octanoyl-CoA => trans-Oct-2-enoyl-CoA. Reaction R03777.
18. trans-Oct-2-enoyl-CoA <=> (S)-3-Hydroxyoctanoyl-CoA. (S)-3-Hydroxyoctanoyl-CoA <=> trans-Oct-2-enoyl-CoA + H2O (R04746, EC 4.2.1.17). Catalysed by 3-hydroxyacyl-CoA dehydrogenase / enoyl-CoA hydratase / 3-hydroxybutyryl-CoA epimerase: fadJ.
19. (S)-3-Hydroxyoctanoyl-CoA <=> 3-Oxooctanoyl-CoA. (S)-3-Hydroxyoctanoyl-CoA + NAD+ <=> 3-Oxooctanoyl-CoA + NADH + H+ (R04745, EC 1.1.1.35). Catalysed by 3-hydroxyacyl-CoA dehydrogenase / enoyl-CoA hydratase / 3-hydroxybutyryl-CoA epimerase: fadJ.
20. 3-Oxooctanoyl-CoA <=> Hexanoyl-CoA + Acetyl-CoA. Hexanoyl-CoA + Acetyl-CoA <=> CoA + 3-Oxooctanoyl-CoA (R04747, EC 2.3.1.16). Catalysed by acetyl-CoA acyltransferase: fadI, fadA.
21. Hexanoyl-CoA => trans-Hex-2-enoyl-CoA. Reaction R04751.
22. trans-Hex-2-enoyl-CoA <=> (S)-Hydroxyhexanoyl-CoA. (S)-Hydroxyhexanoyl-CoA <=> trans-Hex-2-enoyl-CoA + H2O (R04749, EC 4.2.1.17). Catalysed by 3-hydroxyacyl-CoA dehydrogenase / enoyl-CoA hydratase / 3-hydroxybutyryl-CoA epimerase: fadJ.
23. (S)-Hydroxyhexanoyl-CoA <=> 3-Oxohexanoyl-CoA. (S)-Hydroxyhexanoyl-CoA + NAD+ <=> 3-Oxohexanoyl-CoA + NADH + H+ (R04748, EC 1.1.1.35). Catalysed by 3-hydroxyacyl-CoA dehydrogenase / enoyl-CoA hydratase / 3-hydroxybutyryl-CoA epimerase: fadJ.
24. 3-Oxohexanoyl-CoA <=> Butanoyl-CoA + Acetyl-CoA. Acetyl-CoA + Butanoyl-CoA <=> CoA + 3-Oxohexanoyl-CoA (R01177, EC 2.3.1.16). Catalysed by acetyl-CoA acyltransferase: fadI, fadA.
25. Butanoyl-CoA <=> Crotonoyl-CoA. Reaction R01175.
26. Crotonoyl-CoA <=> (S)-3-Hydroxybutanoyl-CoA. (S)-3-Hydroxybutanoyl-CoA <=> Crotonoyl-CoA + H2O (R03026, EC 4.2.1.17). Catalysed by 3-hydroxyacyl-CoA dehydrogenase / enoyl-CoA hydratase / 3-hydroxybutyryl-CoA epimerase: fadJ.
27. (S)-3-Hydroxybutanoyl-CoA <=> Acetoacetyl-CoA. (S)-3-Hydroxybutanoyl-CoA + NAD+ <=> Acetoacetyl-CoA + NADH + H+ (R01975, EC 1.1.1.35). Catalysed by 3-hydroxyacyl-CoA dehydrogenase / enoyl-CoA hydratase / 3-hydroxybutyryl-CoA epimerase: fadJ.
28. Acetoacetyl-CoA <=> Acetyl-CoA. 2 Acetyl-CoA <=> CoA + Acetoacetyl-CoA (R00238, EC 2.3.1.16). Catalysed by acetyl-CoA acyltransferase: fadI, fadA.

Further reactions
* Acetyl-[acyl-carrier protein] + Malonyl-[acyl-carrier protein] => Acetoacetyl-[acp]. Acetyl-[acyl-carrier protein] + Malonyl-[acyl-carrier protein] <=> Acetoacetyl-[acp] + CO2 + Acyl-carrier protein (R04355, EC 2.3.1.41). Catalysed by 3-oxoacyl-[acyl-carrier-protein] synthase I: fabB (MCL31_11435).
* (3R)-3-Hydroxybutanoyl-[acyl-carrier protein] => But-2-enoyl-[acyl-carrier protein]. (3R)-3-Hydroxybutanoyl-[acyl-carrier protein] <=> But-2-enoyl-[acyl-carrier protein] + H2O (R04428, EC 4.2.1.59). Catalysed by 3-hydroxyacyl-[acyl-carrier protein] dehydratase / trans-2-decenoyl-[acyl-carrier protein] isomerase: fabA (MCL31_00035).
* Butyryl-[acp] + Malonyl-[acyl-carrier protein] => 3-Oxohexanoyl-[acp]. Butyryl-[acp] + Malonyl-[acyl-carrier protein] <=> 3-Oxohexanoyl-[acp] + CO2 + Acyl-carrier protein (R04952, EC 2.3.1.41). Catalysed by 3-oxoacyl-[acyl-carrier-protein] synthase I: fabB.
* (3R)-3-Hydroxyhexanoyl-[acyl-carrier protein] => trans-Hex-2-enoyl-[acp]. (3R)-3-Hydroxyhexanoyl-[acyl-carrier protein] <=> trans-Hex-2-enoyl-[acp] + H2O (R04954, EC 4.2.1.59). Catalysed by 3-hydroxyacyl-[acyl-carrier protein] dehydratase / trans-2-decenoyl-[acyl-carrier protein] isomerase: fabA.
* Hexanoyl-[acp] + Malonyl-[acyl-carrier protein] => 3-Oxooctanoyl-[acp]. Hexanoyl-[acp] + Malonyl-[acyl-carrier protein] <=> 3-Oxooctanoyl-[acp] + CO2 + Acyl-carrier protein (R04957, EC 2.3.1.41). Catalysed by 3-oxoacyl-[acyl-carrier-protein] synthase I: fabB.
* (3R)-3-Hydroxyoctanoyl-[acyl-carrier protein] => trans-Oct-2-enoyl-[acp]. (3R)-3-Hydroxyoctanoyl-[acyl-carrier protein] <=> trans-Oct-2-enoyl-[acp] + H2O (R04537, EC 4.2.1.59). Catalysed by 3-hydroxyacyl-[acyl-carrier protein] dehydratase / trans-2-decenoyl-[acyl-carrier protein] isomerase: fabA.
* Octanoyl-[acp] + Malonyl-[acyl-carrier protein] => 3-Oxodecanoyl-[acp]. Octanoyl-[acp] + Malonyl-[acyl-carrier protein] <=> 3-Oxodecanoyl-[acp] + CO2 + Acyl-carrier protein (R04960, EC 2.3.1.41). Catalysed by 3-oxoacyl-[acyl-carrier-protein] synthase I: fabB.
* (3R)-3-Hydroxydecanoyl-[acyl-carrier protein] => trans-Dec-2-enoyl-[acp]. (3R)-3-Hydroxydecanoyl-[acyl-carrier protein] <=> trans-Dec-2-enoyl-[acp] + H2O (R04535, EC 4.2.1.59). Catalysed by 3-hydroxyacyl-[acyl-carrier protein] dehydratase / trans-2-decenoyl-[acyl-carrier protein] isomerase: fabA.
* Decanoyl-[acp] + Malonyl-[acyl-carrier protein] => 3-Oxododecanoyl-[acp]. Decanoyl-[acp] + Malonyl-[acyl-carrier protein] <=> 3-Oxododecanoyl-[acp] + CO2 + Acyl-carrier protein (R04963, EC 2.3.1.41). Catalysed by 3-oxoacyl-[acyl-carrier-protein] synthase I: fabB.
* (3R)-3-Hydroxydodecanoyl-[acyl-carrier protein] => trans-Dodec-2-enoyl-[acp]. (3R)-3-Hydroxydodecanoyl-[acyl-carrier protein] <=> trans-Dodec-2-enoyl-[acp] + H2O (R04965, EC 4.2.1.59). Catalysed by 3-hydroxyacyl-[acyl-carrier protein] dehydratase / trans-2-decenoyl-[acyl-carrier protein] isomerase: fabA.
* Dodecanoyl-[acyl-carrier protein] + Malonyl-[acyl-carrier protein] => 3-Oxotetradecanoyl-[acp]. Dodecanoyl-[acyl-carrier protein] + Malonyl-[acyl-carrier protein] <=> 3-Oxotetradecanoyl-[acp] + CO2 + Acyl-carrier protein (R04726, EC 2.3.1.41). Catalysed by 3-oxoacyl-[acyl-carrier-protein] synthase I: fabB.
* (3R)-3-Hydroxytetradecanoyl-[acyl-carrier protein] => trans-Tetradec-2-enoyl-[acp]. (3R)-3-Hydroxytetradecanoyl-[acyl-carrier protein] <=> trans-Tetradec-2-enoyl-[acp] + H2O (R04568, EC 4.2.1.59). Catalysed by 3-hydroxyacyl-[acyl-carrier protein] dehydratase / trans-2-decenoyl-[acyl-carrier protein] isomerase: fabA.
* Tetradecanoyl-[acp] + Malonyl-[acyl-carrier protein] => 3-Oxohexadecanoyl-[acp]. Tetradecanoyl-[acp] + Malonyl-[acyl-carrier protein] <=> 3-Oxohexadecanoyl-[acp] + CO2 + Acyl-carrier protein (R04968, EC 2.3.1.41). Catalysed by 3-oxoacyl-[acyl-carrier-protein] synthase I: fabB.
* (3R)-3-Hydroxypalmitoyl-[acyl-carrier protein] => trans-Hexadec-2-enoyl-[acp]. (3R)-3-Hydroxypalmitoyl-[acyl-carrier protein] <=> trans-Hexadec-2-enoyl-[acp] + H2O (R04544, EC 4.2.1.59). Catalysed by 3-hydroxyacyl-[acyl-carrier protein] dehydratase / trans-2-decenoyl-[acyl-carrier protein] isomerase: fabA.
* Acetyl-CoA => Malonyl-CoA. ATP + Acetyl-CoA + HCO3- <=> ADP + Orthophosphate + Malonyl-CoA (R00742, EC 6.4.1.2). Catalysed by acetyl-CoA carboxylase, biotin carboxylase subunit: accC (MCL31_08095); acetyl-CoA carboxylase carboxyl transferase subunit beta: accD (MCL31_02495).
* Hexadecanoyl-[acp] => 3-Oxostearoyl-[acp]. Hexadecanoyl-[acp] + Malonyl-[acyl-carrier protein] <=> 3-Oxostearoyl-[acp] + Acyl-carrier protein + CO2 (R07762, EC 2.3.1.41). Catalysed by 3-oxoacyl-[acyl-carrier-protein] synthase I: fabB.
